# Cardiolipin Biosynthesis CL(13:0/i-14:0/i-21:0/i-22:0) (SMP0197725)

Organism: Homo sapiens
Category: Metabolite Pathway / Metabolic

## Summary
Cardiolipin (CL) is an important component of the inner mitochondrial membrane where it constitutes about 20% of the total lipid composition. It is essential for the optimal function of numerous enzymes that are involved in mitochondrial energy metabolism (Wikipedia). Cardiolipin biosynthesis occurs mainly in the mitochondria, but there also exists an alternative synthesis route for CDP-diacylglycerol that takes place in the endoplasmic reticulum. This second route may supplement this pathway. All membrane-localized enzymes are coloured dark green in the image. First, dihydroxyacetone phosphate (or glycerone phosphate) from glycolysis is used by the cytosolic enzyme glycerol-3-phosphate dehydrogenase [NAD(+)] to synthesize sn-glycerol 3-phosphate. Second, the mitochondrial outer membrane enzyme glycerol-3-phosphate acyltransferase esterifies an acyl-group to the sn-1 position of sn-glycerol 3-phosphate to form 1-acyl-sn-glycerol 3-phosphate (lysophosphatidic acid or LPA). Third, the enzyme 1-acyl-sn-glycerol-3-phosphate acyltransferase converts LPA into phosphatidic acid (PA or 1,2-diacyl-sn-glycerol 3-phosphate) by esterifying an acyl-group to the sn-2 position of the glycerol backbone. PA is then transferred to the inner mitochondrial membrane to continue cardiolipin synthesis. Fourth, magnesium-dependent phosphatidate cytidylyltransferase catalyzes the conversion of PA into CDP-diacylglycerol. Fifth, CDP-diacylglycerol--glycerol-3-phosphate 3-phosphatidyltransferase synthesizes phosphatidylglycerophosphate (PGP). Sixth, phosphatidylglycerophosphatase and protein-tyrosine phosphatase dephosphorylates PGP to form phosphatidylglycerol (PG). Last, cardiolipin synthase catalyzes the synthesis of cardiolipin by transferring a phosphatidyl group from a second CDP-diacylglycerol to PG. It requires a divalent metal cation cofactor.

## Reactions among these elements
1. Dihydroxyacetone phosphate + NADH => Glycerol 3-phosphate + NAD; catalysed by Glycerol-3-phosphate dehydrogenase [NAD(+)], cytoplasmic (GPD1)

## Proteins
Glycerol-3-phosphate dehydrogenase [NAD(+)], cytoplasmic (GPD1, P21695); 1-Acyl-sn-glycerol-3-phosphate acyltransferase epsilon (AGPAT5, Q9NUQ2); Phosphatidate cytidylyltransferase 2 (CDS2, O95674); CDP-diacylglycerol--glycerol-3-phosphate 3-phosphatidyltransferase, mitochondrial (PGS1, Q32NB8); Phosphatidylglycerophosphatase and protein-tyrosine phosphatase 1 (PTPMT1, Q8WUK0); Cardiolipin synthase (CRLS1, Q9UJA2); Glycerol-3-phosphate acyltransferase

## Genes in the diagram
GPAM

## Metabolites
CDP-DG(i-21:0/i-22:0); Coenzyme A; Cytidine monophosphate; Cytidine triphosphate; Dihydroxyacetone phosphate; Glycerol 3-phosphate; Hydrogen Ion; Isotetradecanoyl-CoA; NAD; NADH; PG(16:0/16:0); Phosphate; Pyrophosphate; Tridecanoyl-CoA; Water

## References
PMID 16678169, PMID 21173190, PMID 22409430, PMID 16460752, PMID 24549054, PMID 7772607, PMID 14702039, PMID 17974005